4_gapfilling_aucome (AuReMe/MeneVal): [2Fe-2S] iron-sulfur cluster biosynthesis
Organism: an organism or community that the file does not name
3 reactions and 4 genes.

1. Cysteine desulfurase
   L-cysteine + a [cysteine desulfurase]-S-sulfanyl-[disordered-form scaffold protein] complex => L-alanine + an S-sulfanyl-[cysteine desulfurase]-S-sulfanyl-[disordered-form scaffold protein] complex  (cytosol)
   Genes: (c2075) or (c3056) or (c3381)

2. Cysteine desulfurase
   L-cysteine + an [L-cysteine desulfurase] => an S-sulfanyl-[L-cysteine desulfurase] + L-alanine  (cytosol)
   Genes: (c2075) or (c3056) or (c3381)

3. RXN-14381
   an S-sulfanyl-[L-cysteine desulfurase] + a [disordered-form [Fe-S] cluster scaffold protein] => an S-sulfanyl-[cysteine desulfurase]-[disordered-form scaffold protein] complex  (cytosol)
   Genes: c2079